One carbon pool by folate in Ruminococcus champanellensis (metagenomic species pangenome msp_0367)
Subsystem of Gut microbiome atlas model msp_0367, a genome-scale metabolic model of Ruminococcus champanellensis (metagenomic species pangenome msp_0367). It holds 16 reactions.
The model file names no subsystems; reactions are grouped by the subsystem or pathway that their identifiers have in BiGG, VMH, KEGG or MetaCyc, so a group may be only a fragment of its pathway.

reaction | equation | compartment | EC | gene rule | PMID
rxn00684: 5,6,7,8-Tetrahydrofolate:NAD+ oxidoreductase | NADH + H+ + Dihydrofolate → NAD + Tetrahydrofolate | cytosol | 1.5.1.3 | - | -
rxn00690: Formate:tetrahydrofolate ligase (ADP-forming) | ATP + Formate + Tetrahydrofolate → ADP + Phosphate + 10-Formyltetrahydrofolate | cytosol | 3.5.4.9, 6.3.4.3 | - | -
rxn01211: 5,10-Methenyltetrahydrofolate 5-hydrolase(decyclizing) | H2O + 5-10-Methenyltetrahydrofolate ⇌ H+ + 10-Formyltetrahydrofolate | cytosol | 3.5.4.9, 6.3.4.3 | - | -
rxn06538: 10-Formyltetrahydrofolate:L-methionyl-tRNA N-formyltransferase | 10-Formyltetrahydrofolate + L-Methionyl-tRNA → H+ + Tetrahydrofolate + N-Formylmethionyl-tRNA | cytosol | 2.1.2.9 | - | -
rxn12649: dihydrofolate reductase | 2 NADP + Tetrahydrofolate → 2 NADPH + 2 H+ + Folate | cytosol | 1.5.1.3 | - | -
rxn14120: 5,6,7,8-Tetrahydrofolate:NAD+ oxidoreductase | 2 NAD + Tetrahydrofolate ⇌ 2 NADH + 2 H+ + Folate | cytosol | 1.5.1.3 | - | -
rxn00686: 5,6,7,8-Tetrahydrofolate:NADP+ oxidoreductase | NADPH + H+ + Dihydrofolate → NADP + Tetrahydrofolate | cytosol | 1.5.1.3 | - | -
rxn00907: 5,10-methylenetetrahydrofolate:NADP+ oxidoreductase | NADP + 5-10-Methylenetetrahydrofolate ⇌ NADPH + 5-10-Methenyltetrahydrofolate | cytosol | 1.5.1.5 | - | -
rxn03005 | H2O + 5-10-Methenyltetrahydrofolate + GAR → 2 H+ + Tetrahydrofolate + N-Formyl-GAR | cytosol | 2.1.2.2 | - | -
rxn00910: 5-methyltetrahydrofolate:NADP+ oxidoreductase | NADPH + H+ + 5-10-Methylenetetrahydrofolate → NADP + 5-Methyltetrahydrofolate | cytosol | 1.5.1.20, 1.7.99.5 | - | -
rxn01601: Dihydrofolate:NAD+ oxidoreductase | NAD + Dihydrofolate → NADH + H+ + Folate | cytosol | 1.5.1.3 | - | -
rxn01602: Dihydrofolate:NADP+ oxidoreductase | NADP + Dihydrofolate → NADPH + H+ + Folate | cytosol | 1.5.1.3 | - | -
rxn01653: 5-Formyltetrahydrofolate cyclo-ligase (ADP-forming) | ATP + 5-Formyltetrahydrofolate → ADP + Phosphate + 5-10-Methenyltetrahydrofolate | cytosol | 6.3.3.2 | - | -
rxn01654: 5-Formiminotetrahydrofolate ammonia-lyase (cyclizing) | 2 H+ + 5-Formiminotetrahydrofolate → NH3 + 5-10-Methenyltetrahydrofolate | cytosol | 4.3.1.4 | - | -
rxn02283: 5-Formyltetrahydrofolate:L-glutamate N-formiminotransferase | L-Glutamate + 5-Formyltetrahydrofolate → H+ + Tetrahydrofolate + N-Formyl-L-glutamate | cytosol | 2.1.2.5 | - | -
rxn04954: 5-methyltetrahydrofolate:NAD+ oxidoreductase | NADH + H+ + 5-10-Methylenetetrahydrofolate → NAD + 5-Methyltetrahydrofolate | cytosol | 1.5.1.20 | - | -